AGORA2 Streptococcus mutans NLML4: Nucleotide sugar metabolism
Organism: Streptococcus mutans NLML4
4 reactions and 8 genes.

1. CDP-3,6-dideoxy-D-glucose 2-epimerase
   CDP-3,6-dideoxy-D-glucose ⇌ CDP-3,6-dideoxy-D-mannose  (cytosol)
   Genes: SMU69_RS03265 or wecB [WP_002263104.1]

2. Glucose-1-Phosphate Thymidylyltransferase, EC 2.7.7.24
   dTTP + D-Glucose 1-phosphate + H+ → dTDP-glucose(2-) + Diphosphate  (cytosol)
   Genes: rfbA [WP_002263084.1] or SMU69_RS03360

3. DTDPglucose 4, 6-Dehydratase, EC 4.2.1.46
   dTDP-glucose(2-) → dTDP-4-dehydro-6-deoxy-alpha-D-glucose(2-) + H2O  (cytosol)
   Genes: SMU69_RS03350 or WP_002273831.1

4. ATP:D-ribose-5-phosphate 1-phosphotransferase
   ATP + alpha-D-Ribose 5-phosphate ⇌ ADP + H+ + D-Ribose 1,5-bisphosphate  (cytosol)
   Genes: WP_002262254.1 or SMU69_RS07105